Cardiolipin Biosynthesis CL(10:0/i-13:0/i-13:0/25:0) (SMP0603561)

Organism: Rattus norvegicus
Category: Metabolite Pathway / Metabolic
Propagated by homology from SMP0180872

Description:
Cardiolipin (CL) is an important component of the inner mitochondrial membrane where it constitutes about 20% of the total lipid composition. It is essential for the optimal function of numerous enzymes that are involved in mitochondrial energy metabolism (Wikipedia). Cardiolipin biosynthesis occurs mainly in the mitochondria, but there also exists an alternative synthesis route for CDP-diacylglycerol that takes place in the endoplasmic reticulum. This second route may supplement this pathway. All membrane-localized enzymes are coloured dark green in the image. First, dihydroxyacetone phosphate (or glycerone phosphate) from glycolysis is used by the cytosolic enzyme glycerol-3-phosphate dehydrogenase [NAD(+)] to synthesize sn-glycerol 3-phosphate. Second, the mitochondrial outer membrane enzyme glycerol-3-phosphate acyltransferase esterifies an acyl-group to the sn-1 position of sn-glycerol 3-phosphate to form 1-acyl-sn-glycerol 3-phosphate (lysophosphatidic acid or LPA). Third, the enzyme 1-acyl-sn-glycerol-3-phosphate acyltransferase converts LPA into phosphatidic acid (PA or 1,2-diacyl-sn-glycerol 3-phosphate) by esterifying an acyl-group to the sn-2 position of the glycerol backbone. PA is then transferred to the inner mitochondrial membrane to continue cardiolipin synthesis. Fourth, magnesium-dependent phosphatidate cytidylyltransferase catalyzes the conversion of PA into CDP-diacylglycerol. Fifth, CDP-diacylglycerol--glycerol-3-phosphate 3-phosphatidyltransferase synthesizes phosphatidylglycerophosphate (PGP). Sixth, phosphatidylglycerophosphatase and protein-tyrosine phosphatase dephosphorylates PGP to form phosphatidylglycerol (PG). Last, cardiolipin synthase catalyzes the synthesis of cardiolipin by transferring a phosphatidyl group from a second CDP-diacylglycerol to PG. It requires a divalent metal cation cofactor.

References:
PMID 15057822, PMID 22673903, PMID 15489334, PMID 15632090